225992.5 (emmamglass/ProbioticsAndWomensHealth): Transport
Organism: Comamonas kerstersii
42 reactions.
The model file names no subsystems; reactions are grouped by the subsystem or pathway that their identifiers have in BiGG, VMH, KEGG or MetaCyc, so a group may be only a fragment of its pathway.

1. Vitamin B6 Transport (Plasma Membrane) (rxn13097_c)
   Pyridoxol [extracellular] <-> Pyridoxol [cytosol]

2. adenosine transport via diffusion (extracellular to periplasm) (rxn08069_c)
   Adenosine [extracellular] <-> Adenosine [cytosol]

3. Cotransport of L-leucine and H+ (rxn46214_c)
   2 H+ [extracellular] + 2 L-Leucine [extracellular] <-> 2 L-Leucine [cytosol] + 2 H+ [cytosol]

4. Chloride/Proton Antiport (rxn08233_c)
   2 Cl- [extracellular] + H+ [extracellular] <-> H+ [cytosol] + 2 Cl- [cytosol]

5. L-proline transport via diffusion (extracellular to periplasm) (rxn09193_c)
   L-Proline [extracellular] <-> L-Proline [cytosol]

6. Trans-Rxnbwi-115362.Ce.Maizeexp.Val_Val (rxn05245_c)
   L-Valine [extracellular] <-> L-Valine [cytosol]

7. Cotransport of L-methionine and H+ (rxn47471_c)
   2 L-Methionine [extracellular] + 2 H+ [extracellular] <-> 2 L-Methionine [cytosol] + 2 H+ [cytosol]

8. Biotin uptake (rxn09693_c)
   H+ [extracellular] + BIOT [extracellular] <-> H+ [cytosol] + BIOT [cytosol]

9. Nicotinamide Transport (rxn10867_c)
   Nicotinamide [extracellular] <-> Nicotinamide [cytosol]

10. Low-affinity glucose transporter HXT1 (rxn12996_c)
   D-Fructose [extracellular] <-> D-Fructose [cytosol]

11. Mg2+-Importing Atpase (rxn08924_c), EC 3.6.3.2, 7.2.2.m
   H2O [extracellular] + Mg [extracellular] + ATP [cytosol] -> ADP [cytosol] + Phosphate [cytosol] + H+ [cytosol] + Mg [cytosol]

12. cobalt (Co+2) transport out via proton antiport (periplasm) (rxn08240_c)
   H+ [extracellular] + Co2+ [extracellular] <-> H+ [cytosol] + Co2+ [cytosol]

13. Oxaloacetate Decarboxylase (na pump) (rxn30509_c)
   2 Na+ [extracellular] + Oxaloacetate [extracellular] + H+ [extracellular] <-> 2 Na+ [cytosol] + CO2 [cytosol] + Pyruvate [cytosol]

14. Cotransport of L-phenylalanine and H+ (rxn40745_c)
   2 L-Phenylalanine [extracellular] + 2 H+ [extracellular] <-> 2 L-Phenylalanine [cytosol] + 2 H+ [cytosol]

15. Thiamine Transport Via Abc System (rxn05177_c), EC 7.6.2.p
   Thiamin [extracellular] + H2O [extracellular] + ATP [cytosol] -> ADP [cytosol] + Phosphate [cytosol] + H+ [cytosol] + Thiamin [cytosol]

16. Trithionate Reductase (rxn30531_c)
   Menaquinol 8 [extracellular] + Trithionate [extracellular] <-> Menaquinone 8 [cytosol] + Sulfite [cytosol] + H2S2O3 [cytosol]

17. Nonpolar-Amino-Acid-Transporting Atpase (rxn05165_c), EC 3.6.3.22
   L-Proline [extracellular] + H2O [extracellular] + ATP [cytosol] -> ADP [cytosol] + Phosphate [cytosol] + H+ [cytosol] + L-Proline [cytosol]

18. Nitrite reductase (Menaquinol-8) (rxn30503_c)
   Nitrite [extracellular] + H+ [extracellular] + 3 Menaquinol 8 [extracellular] -> 2 H2O [cytosol] + NH3 [cytosol] + 3 Menaquinone 8 [cytosol]

19. D-fructose transport via PEP:Pyr PTS (rxn05560_c)
   D-Fructose [extracellular] + Phosphoenolpyruvate [cytosol] -> Pyruvate [cytosol] + D-fructose-1-phosphate [cytosol]

20. Trans-Rxnbwi-115637.Ce.Maizeexp.Trp_Trp (rxn05663_c), EC 2.A.3.1.-
   L-Tryptophan [extracellular] + H+ [extracellular] <-> L-Tryptophan [cytosol] + H+ [cytosol]

21. Light_rxn_1 (rxn31584_c)
   2 NADPH [cytosol] + O2 [cytosol] + 14 H+ [cytosol] -> 2 H2O [extracellular] + 2 NADP [cytosol] + 12 H+ [extracellular]

22. manganese transport in via proton symport (rxn05618_c), EC 2.A.55.-.-
   Mn2+ [extracellular] + H+ [extracellular] <-> Mn2+ [cytosol] + H+ [cytosol]

23. Light_rxn_2 (rxn31585_c)
   3 ADP [cytosol] + 3 Phosphate [extracellular] + 14 H+ [extracellular] <-> 3 H2O [cytosol] + 3 ATP [cytosol] + 11 H+ [cytosol]

24. Cotransport of L-histidine and H+ (rxn44825_c)
   2 L-Histidine [extracellular] + 2 H+ [extracellular] <-> 2 H+ [cytosol] + 2 L-Histidine [cytosol]

25. calcium efflux  via ABC system (rxn05513_c), EC 3.6.3.-, 3.6.3.8, 7.2.2.h
   H2O [extracellular] + ATP [cytosol] + Ca2+ [extracellular] <-> Ca2+ [cytosol] + ADP [cytosol] + Phosphate [cytosol] + H+ [cytosol]

26. TRANS-RXN-227.cm (rxn29082_c)
   Citrulline [extracellular] <-> Citrulline [cytosol]

27. JM_Cre_733 (rxn34088_c)
   Oxaloacetate [extracellular] + H+ [extracellular] + Citrate [extracellular] <-> Oxaloacetate [cytosol] + H+ [cytosol] + Citrate [cytosol]

28. Riboflavin permease (rxn05224_c)
   Riboflavin [extracellular] <-> Riboflavin [cytosol]

29. Pantothenate transport via diffusion (extracellular to periplasm) (rxn09166_c)
   PAN [extracellular] <-> PAN [cytosol]

30. Folate Transport (Plasma Membrane) (rxn29888_c)
   Folate [extracellular] <-> Folate [cytosol]

31. Cotransport of L-cysteine and H+ (rxn47074_c)
   2 H+ [extracellular] + 2 L-Cysteine [extracellular] <-> 2 H+ [cytosol] + 2 L-Cysteine [cytosol]

32. Cotransport of L-serine and H+ (rxn42988_c)
   2 L-Serine [extracellular] + 2 H+ [extracellular] <-> 2 L-Serine [cytosol] + 2 H+ [cytosol]

33. L-Lysine Transport Out Via Proton Antiport Reversible (rxn05305_c)
   L-Lysine [extracellular] + H+ [extracellular] <-> L-Lysine [cytosol] + H+ [cytosol]

34. D-Glucose Transport Via Pep:Pyr Pts (rxn05226_c)
   D-Glucose [extracellular] + Phosphoenolpyruvate [cytosol] -> Pyruvate [cytosol] + D-glucose-6-phosphate [cytosol]

35. Aspartate-glutamate transporter (rxn13231_c)
   L-Glutamate [extracellular] + L-Aspartate [extracellular] <-> L-Glutamate [cytosol] + L-Aspartate [cytosol]

36. L-tyrosine reversible transport via proton symport (periplasm) (rxn09338_c), EC 2.A.3.1.-
   H+ [extracellular] + L-Tyrosine [extracellular] <-> H+ [cytosol] + L-Tyrosine [cytosol]

37. Cotransport of L-alanine and H+ (rxn47859_c)
   2 L-Alanine [extracellular] + 2 H+ [extracellular] <-> 2 L-Alanine [cytosol] + 2 H+ [cytosol]

38. Cotransport of L-glycine and H+ (rxn42058_c)
   2 Glycine [extracellular] + 2 H+ [extracellular] <-> 2 Glycine [cytosol] + 2 H+ [cytosol]

39. sodium independent glutamine/arginine exchange (rxn27379_c)
   L-Arginine [extracellular] + L-Glutamine [extracellular] <-> L-Arginine [cytosol] + L-Glutamine [cytosol]

40. L-threonine transport via diffusion (extracellular to periplasm) (rxn09307_c)
   L-Threonine [extracellular] <-> L-Threonine [cytosol]

41. Trans-Rxnbwi-115637.Ce.Maizeexp.Asn_Asn (rxn05508_c)
   H+ [extracellular] + L-Asparagine [extracellular] <-> H+ [cytosol] + L-Asparagine [cytosol]

42. L-Isoleucine Transport In Via Sodium Symport (rxn05241_c)
   L-Isoleucine [extracellular] + Na+ [extracellular] <-> L-Isoleucine [cytosol] + Na+ [cytosol]